Pathway: Polyketide sugar unit biosynthesis - Escherichia coli O104:H4 2011C-3493 (EAEC)
KEGG pathway esl00523
Organism: Escherichia coli O104:H4 2011C-3493 (EAEC) (Prokaryotes > Bacteria > Enterobacteria > Escherichia)
Genes are placed on KEGG's reference pathway by orthology. The organism may not use every step.
Class: Metabolism > Metabolism of terpenoids and polyketides

## dTDP-L-Rha biosynthesis, Glc-1P => dTDP-L-Rha (module M00793, partly present)
Step 1: D-Glucose 1-phosphate => dTDP-glucose. dTTP + D-Glucose 1-phosphate <=> Diphosphate + dTDP-glucose (R02328, EC 2.7.7.24). Catalysed by glucose-1-phosphate thymidylyltransferase: O3K_24920.
Step 2: dTDP-glucose => dTDP-4-oxo-6-deoxy-D-glucose. dTDP-glucose <=> dTDP-4-oxo-6-deoxy-D-glucose + H2O (R06513, EC 4.2.1.46). Catalysed by dTDP-glucose 4,6-dehydratase: O3K_24925.
Step 3: dTDP-4-oxo-6-deoxy-D-glucose => dTDP-4-dehydro-beta-L-rhamnose. Reaction R06514. No gene is listed for this step.
Step 4: dTDP-4-dehydro-beta-L-rhamnose => dTDP-L-rhamnose. Reaction R02777. No gene is listed for this step.
